Glycerolipid metabolism in an organism or community that the file does not name
Subsystem of MEint3864 (celawson87/reverseEcology), a genome-scale metabolic model of an organism or community that the file does not name. It holds 3 reactions and 5 genes.
The model file names no subsystems; reactions are grouped by the subsystem or pathway that their identifiers have in BiGG, VMH, KEGG or MetaCyc, so a group may be only a fragment of its pathway.

1. Glycerol:NAD+ oxidoreductase (rxn00763_c), EC 1.1.1.-, 1.1.1.1, 1.1.1.21
   NAD + Glycerol ⇌ NADH + D-Glyceraldehyde  (cytosol)
   Genes: MEint3864_CDS_1473 or MEint3864_CDS_1421

2. D-Glyceraldehyde:NAD+ oxidoreductase (rxn01286_c), EC 1.2.1.3
   NAD + D-Glyceraldehyde → NADH + Glycerate  (cytosol)
   Genes: MEint3864_CDS_1145

3. ATP:glycerol 3-phosphotransferase (rxn00615_c), EC 2.7.1.30
   ATP + Glycerol ⇌ ADP + Glycerol-3-phosphate  (cytosol)
   Genes: MEint3864_CDS_1438 or MEint3864_CDS_1300